Cola_base (Unsaif/metabolic_modelling_advancements): Amino acids and related molecules
Organism: an organism or community that the file does not name
14 reactions and 8 genes.
The model file names no subsystems; reactions are grouped by the subsystem or pathway that their identifiers have in BiGG, VMH, KEGG or MetaCyc, so a group may be only a fragment of its pathway.

reaction | equation | compartment | EC | gene rule | PMID
APATi: Tetrahydrodipicolinate acetyltransferase | Acetyl-CoA + H2O + 2,3,4,5-Tetrahydrodipicolinate → CoA + N Acetyl L 2 amino 6 oxopimelate | cytosol | 2.3.1.-, 2.3.1.89 | WP_015264779.1 | -
APTA1i: Acetyl L L diaminopimelate aminotransferase | L-Glutamate + N Acetyl L 2 amino 6 oxopimelate → 2-Oxoglutarate + N6 Acetyl LL 2 6 diaminopimelate | cytosol | - | - | -
ADPDA: N6 acetyl LL 2 6 diaminoheptanedioate amidohydrolase | H2O + N6 Acetyl LL 2 6 diaminopimelate ⇌ LL-2,6-Diaminoheptanedioate + Acetate | cytosol | - | WP_015266912.1 | -
ARGN_1: Arginase | L-Arginine + H2O → Urea + L Ornithine | cytosol | 3.5.3.1 | WP_041738599.1 | -
ORNTAC_1: Ornithine transacetylase | N2-Acetyl-L-ornithine + L-Glutamate ⇌ N-Acetyl-L-glutamate + L Ornithine | cytosol | 2.3.1.35 | - | -
DHAD3: Dihydroxy acid dehydratase  2 3 dihydroxy 3 methylpentanoate | (R)-2,3-Dihydroxy-3-methylpentanoate → H2O + R 2 Oxo 3 methylpentanoate | cytosol | - | - | -
ILEDHr: Isoleucine dehydrogenase | H2O + L-Isoleucine + NAD+ ⇌ H+ + NADH + Ammonium + R 2 Oxo 3 methylpentanoate | cytosol | 1.4.1.20, 1.4.1.9 | WP_015265583.1 | -
IG3PS_1: Imidazole glycerol 3 phosphate synthase | L-Glutamine + 5-[(5-phospho-1-deoxyribulos-1-ylamino)methylideneamino]-1-(5-phosphoribosyl)imidazole-4-carboxamide → 5-Amino-1-(5-Phospho-D-ribosyl)imidazole-4-carboxamide + D-erythro-1-(Imidazol-4-yl)glycerol 3-phosphate + L-Glutamate + 2 H+ | cytosol | 2.4.2.-, 4.1.3.-, 4.3.2. | WP_015266318.1 | -
HSTPTr: Histidinol phosphate transaminase | L-Glutamate + 3-(Imidazol-4-yl)-2-oxopropyl phosphate → 2-Oxoglutarate + H+ + L-Histidinol phosphate | cytosol | 2.6.1.9 | WP_015266648.1 | -
MMSDHir: Methylmalonate semialdehyde dehydrogenase  acylating | CoA + NAD+ + S Methylmalonate semialdehyde → CO2 + NADH + Propanoyl-CoA | cytosol | - | - | -
SHSL3: O succinylhomoserine lyase  methanethiol | O-Succinyl-L-homoserine + Methanethiol → H+ + L-Methionine + Succinate | cytosol | 4.2.99.9 | - | -
METSR_S2: L methionine S oxide reductase  H2O2 | Hydrogen peroxide + L-Methionine → H2O + L Methionine S oxide | cytosol | - | WP_015267673.1 | -
METSR_S1: L methionine S oxide reductase  trdrd | Reduced thioredoxin + L Methionine S oxide → H2O + L-Methionine + Oxidized thioredoxin | cytosol | 1.8.4.13, 1.8.4.14 | WP_015267673.1 | -
TRPAS1: Tryptophanase  L cysteine | L-Cysteine + H2O → H+ + Hydrogen sulfide + Ammonium + Pyruvate | cytosol | 4.4.1.1, 4.4.1.28, 4.4.1.8 | WP_015265892.1 | -

Genes: WP_015266912.1, WP_015264779.1, WP_041738599.1, WP_015266648.1, WP_015266318.1, WP_015265583.1, WP_015267673.1, WP_015265892.1